One subsystem of filtered-Reactions.tbl (DriesClose/Validation-PaRMMoSaHN), a genome-scale metabolic model of an organism or community that the file does not name: 22 reactions and 5 genes.

- ATP + D-fructose-6-phosphate → H+ + ADP + D-fructose-1,6-bisphosphate in the cytosol. ATP:D-fructose-6-phosphate 1-phosphotransferase (EC 2.7.1.11), encoded by KMAKEL_06365 or KMAKEL_07600.
- D-fructose-1,6-bisphosphate ⇌ Glycerone-phosphate + Glyceraldehyde3-phosphate in the cytosol. D-fructose-1,6-bisphosphate D-glyceraldehyde-3-phosphate-lyase (glycerone-phosphate-forming) (EC 4.1.2.13, 4.1.2.7), encoded by KMAKEL_03410.
- Sedoheptulose 1,7-bisphosphate ⇌ Glycerone-phosphate + D-Erythrose4-phosphate in the cytosol. Sedoheptulose 1,7-bisphosphate D-glyceraldehyde-3-phosphate-lyase (EC 4.1.2.13, 4.1.2.7), encoded by KMAKEL_03410.
- D-fructose-1-phosphate ⇌ Glycerone-phosphate + D-Glyceraldehyde in the cytosol. D-Fructose 1-phosphate D-glyceraldehyde-3-phosphate-lyase (EC 4.1.2.13, 4.1.2.7), encoded by KMAKEL_03410.
- 1,6-di-O-phosphonato-beta-D-fructofuranose ⇌ Glycerone-phosphate + Glyceraldehyde3-phosphate in the cytosol. beta-D-fructose-1,6-bisphosphate D-glyceraldehyde-3-phosphate-lyase (glycerone-phosphate-forming) (EC 4.1.2.13, 4.1.2.7), encoded by KMAKEL_03410.
- CTP + D-fructose-6-phosphate → H+ + CDP + D-fructose-1,6-bisphosphate in the cytosol. CTP:D-fructose-6-phosphate 1-phosphotransferase (EC 2.7.1.11), encoded by KMAKEL_06365 or KMAKEL_07600.
- UTP + D-fructose-6-phosphate → H+ + UDP + D-fructose-1,6-bisphosphate in the cytosol. UTP:D-fructose-6-phosphate 1-phosphotransferase (EC 2.7.1.11), encoded by KMAKEL_06365 or KMAKEL_07600.
- ITP + D-fructose-6-phosphate → H+ + IDP + D-fructose-1,6-bisphosphate in the cytosol. ITP:D-fructose-6-phosphate 1-phosphotransferase (EC 2.7.1.11), encoded by KMAKEL_06365 or KMAKEL_07600.
- D-Ribulose5-phosphate ⇌ D-Xylulose5-phosphate in the cytosol. D-Ribulose-5-phosphate 3-epimerase (EC 5.1.3.1), encoded by KMAKEL_12820.
- ATP + Sedoheptulose7-phosphate → H+ + ADP + Sedoheptulose 1,7-bisphosphate in the cytosol. ATP:Sedoheptulose 7-phosphate 1-phosphotransferase (EC 2.7.1.11), encoded by KMAKEL_06365 or KMAKEL_07600.
- CTP + Sedoheptulose7-phosphate → H+ + CDP + Sedoheptulose 1,7-bisphosphate in the cytosol. CTP:Sedoheptulose 7-phosphate 1-phosphotransferase (EC 2.7.1.11), encoded by KMAKEL_06365 or KMAKEL_07600.
- UTP + Sedoheptulose7-phosphate → H+ + UDP + Sedoheptulose 1,7-bisphosphate in the cytosol. UTP:Sedoheptulose 7-phosphate 1-phosphotransferase (EC 2.7.1.11), encoded by KMAKEL_06365 or KMAKEL_07600.
- ITP + Sedoheptulose7-phosphate → H+ + IDP + Sedoheptulose 1,7-bisphosphate in the cytosol. ITP:Sedoheptulose 7-phosphate 1-phosphotransferase (EC 2.7.1.11), encoded by KMAKEL_06365 or KMAKEL_07600.
- ATP + D-Tagatose 6-phosphate → H+ + ADP + D-Tagatose 1,6-biphosphate in the cytosol. ATP:D-tagatose-6-phosphate 1-phosphotransferase (EC 2.7.1.11), encoded by KMAKEL_06365 or KMAKEL_07600 or KMAKEL_17860.
- CTP + D-Tagatose 6-phosphate → H+ + CDP + D-Tagatose 1,6-biphosphate in the cytosol. CTP:D-Tagatose 6-phosphate 1-phosphotransferase (EC 2.7.1.11), encoded by KMAKEL_06365 or KMAKEL_07600.
- UTP + D-Tagatose 6-phosphate → H+ + UDP + D-Tagatose 1,6-biphosphate in the cytosol. UTP:D-Tagatose 6-phosphate 1-phosphotransferase (EC 2.7.1.11), encoded by KMAKEL_06365 or KMAKEL_07600.
- ITP + D-Tagatose 6-phosphate → H+ + IDP + D-Tagatose 1,6-biphosphate in the cytosol. ITP:D-Tagatose 6-phosphate 1-phosphotransferase (EC 2.7.1.11), encoded by KMAKEL_06365 or KMAKEL_07600.
- CTP + 6-O-phosphonato-beta-D-fructofuranose → H+ + CDP + 1,6-di-O-phosphonato-beta-D-fructofuranose in the cytosol. CTP:D-fructose-6-phosphate 1-phosphotransferase (EC 2.7.1.11), encoded by KMAKEL_06365 or KMAKEL_07600.
- UTP + 6-O-phosphonato-beta-D-fructofuranose → H+ + UDP + 1,6-di-O-phosphonato-beta-D-fructofuranose in the cytosol. UTP:D-fructose-6-phosphate 1-phosphotransferase (EC 2.7.1.11), encoded by KMAKEL_06365 or KMAKEL_07600.
- ITP + 6-O-phosphonato-beta-D-fructofuranose → H+ + IDP + 1,6-di-O-phosphonato-beta-D-fructofuranose in the cytosol. ITP:D-fructose-6-phosphate 1-phosphotransferase (EC 2.7.1.11), encoded by KMAKEL_06365 or KMAKEL_07600.
- ATP + 6-O-phosphonato-beta-D-fructofuranose → H+ + ADP + 1,6-di-O-phosphonato-beta-D-fructofuranose in the cytosol. ATP:D-fructose-6-phosphate 1-phosphotransferase (EC 2.7.1.11), encoded by KMAKEL_06365 or KMAKEL_07600.
- L-ribulose-5-phosphate ⇌ L-Xylulose 5-phosphate in the cytosol. Ribulose Phosphate 3 Epimerase (EC 5.1.3.1), encoded by KMAKEL_12820.

Subsystem: formaldehyde assimilation II (assimilatory RuMP Cycle)